One subsystem of Caccosoma_faecigallinarum_corn_gapFilled_adapted (ParkinsonLab/Chicken_microbiome), a genome-scale metabolic model of an organism or community that the file does not name: 5 reactions and 3 genes.

- 2-Phospho-D-glycerate ⇌ H2O + Phosphoenolpyruvate in the cytosol. 2-phospho-D-glycerate hydro-lyase (phosphoenolpyruvate-forming) (EC 4.2.1.11), encoded by k141_132_1855_3147.
- 2-Phospho-D-glycerate ⇌ 3-Phosphoglycerate in the cytosol. 2-Phospho-D-glycerate 2,3-phosphomutase (EC 5.4.2.12), encoded by k141_132_210_1781.
- 3-Phospho-D-erythronate ⇌ H2O + Phosphoenol-4-deoxy-3-tetrulosonate in the cytosol. 3-Phospho-D-erythronate hydro-lyase (EC 4.2.1.11), encoded by k141_132_1855_3147.
- H2O + Glycine + 5-10-Methylenetetrahydrofolate ⇌ Tetrahydrofolate + L-Serine in the cytosol. 5,10-Methylenetetrahydrofolate:glycine hydroxymethyltransferase (EC 2.1.2.1), encoded by k141_99_2202_3407.
- L-Serine + H4MPT → H2O + Glycine + 5,10-Methylenetetrahydromethanopterin in the cytosol. 5,10-methylenetetrahydromethanopterin:glycine hydroxymethyltransferase (EC 2.1.2.1), encoded by k141_99_2202_3407. Closed in the default model.

Genes: k141_132_1855_3147, k141_99_2202_3407, k141_132_210_1781

Subsystem: formaldehyde assimilation I (serine pathway)